kegg_model (ArnaudBelcour/kegg2bipartitegraph): Pentalenolactone biosynthesis, farnesyl-PP => pentalenolactone
Organism: an organism or community that the file does not name
8 reactions and 7 genes.

1. 2-trans,6-trans-farnesyldiphosphate diphosphate-lyase (cyclizing, pentalenene-forming) (R02305)
   trans,trans-Farnesyl diphosphate => Pentalenene + Diphosphate  (cytosol)
   Genes: K12250

2. pentalenene,reduced ferredoxin:oxygen 13-oxidoreductase (R09814)
   Pentalenene + 4 Reduced ferredoxin + 4 H+ + 2 Oxygen => Pentalen-13-al + 4 Oxidized ferredoxin + 3 H2O  (cytosol)
   Genes: K15907

3. R11315
   Pentalen-13-al => 1-Deoxypentalenate  (cytosol)

4. 1-deoxypentalenic acid,2-oxoglutarate:oxygen oxidoreductase (R10157)
   1-Deoxypentalenate + 2-Oxoglutarate + Oxygen => 1-Deoxy-11beta-hydroxypentalenate + Succinate + CO2  (cytosol)
   Genes: K18056

5. 1-deoxy-11beta-hydroxypentalenate:NAD+ oxidoreductase (R10156)
   1-Deoxy-11beta-hydroxypentalenate + NAD+ => 1-Deoxy-11-oxopentalenate + NADH + H+  (cytosol)
   Genes: K17747

6. 1-deoxy-11-oxopentalenate,NADH:oxygen oxidoreductase (pentalenolactone-D forming) (R10154)
   1-Deoxy-11-oxopentalenate + NADPH + H+ + Oxygen => Pentalenolactone D + NADP+ + H2O  (cytosol)
   Genes: K18091

7. pentalenolactone-D,2-oxoglutarate:oxygen oxidoreductase (R10145)
   Pentalenolactone D + 2 2-Oxoglutarate + 2 Oxygen => Pentalenolactone F + 2 Succinate + 2 CO2 + H2O  (cytosol)
   Genes: K18057

8. pentalenolactone-reduced-ferredoxin:oxygen oxidoreductase (pentalenolactone forming) (R10162)
   Pentalenolactone F + Oxygen + 2 Reduced ferredoxin + 2 H+ => Pentalenolactone + 2 Oxidized ferredoxin + 2 H2O  (cytosol)
   Genes: K17476